One subsystem of 28152.31 (emmamglass/ProbioticsAndWomensHealth), a genome-scale metabolic model of Yersinia kristensenii: 3 reactions and 8 genes.
The model file names no subsystems; reactions are grouped by the subsystem or pathway that their identifiers have in BiGG, VMH, KEGG or MetaCyc, so a group may be only a fragment of its pathway.
The model names genes by KEGG entries, such as lyb:C3943_21880. These are probably homologs, not this organism's own genes.

1. rxn07573, EC 1.1.1.-
   3-Oxostearoyl-CoA + NADPH + H+ <-> 3-Hydroxystearoyl-CoA + NADP  (cytosol)
   Genes: lyb:C3943_21880 or pxl:BS614_00855 or sgn:SGRA_2894 or yfr:AW19_1275 or yfr:AW19_1585 or yfr:AW19_4

2. rxn07725, EC 4.2.1.-
   (6Z,9Z,12Z,15Z,18Z,21Z)-3-Hydroxytetracosahexa-6,9,12,15,18,21- enoyl-CoA <-> (2E,6Z,9Z,12Z,15Z,18Z,21Z)-Tetracosahepta-2,6,9,12,15,18,21-enoyl- CoA + H2O  (cytosol)
   Genes: yfr:AW19_1926 or yfr:AW19_2936

3. rxn07741, EC 4.2.1.-
   (6Z,9Z,12Z,15Z,18Z)-3-Hydroxytetracosapenta-6,9,12,15,18-enoyl-CoA <-> (2E,6Z,9Z,12Z,15Z,18Z)-Tetracosahexa-2,6,9,12,15,18-enoyl-CoA + H2O  (cytosol)
   Genes: yfr:AW19_1926 or yfr:AW19_2936

Genes: lyb:C3943_21880, pxl:BS614_00855, sgn:SGRA_2894, yfr:AW19_1275, yfr:AW19_1585, yfr:AW19_4, yfr:AW19_1926, yfr:AW19_2936

Subsystem: Biosynthesis of unsaturated fatty acids